One subsystem of Bacteroides_40 (cgj-tang/MAMBO_MCMC_run), a genome-scale metabolic model of an organism or community that the file does not name: 18 reactions and 20 genes.
The model file names no subsystems; reactions are grouped by the subsystem or pathway that their identifiers have in BiGG, VMH, KEGG or MetaCyc, so a group may be only a fragment of its pathway.

- NADP + L-Homoserine ⇌ NADPH + H+ + L-Aspartate4-semialdehyde in the cytosol_0. L-Homoserine:NADP+ oxidoreductase (EC 1.1.1.3), encoded by kb|g.1650.peg.1585.
- NAD + L-Homoserine ⇌ NADH + H+ + L-Aspartate4-semialdehyde in the cytosol_0. L-Homoserine:NAD+ oxidoreductase (EC 1.1.1.3), encoded by kb|g.1650.peg.1585.
- NAD + 3-Phosphoglycerate ⇌ NADH + H+ + 3-Phosphonooxypyruvate in the cytosol_0. 3-Phospho-D-glycerate:NAD+ 2-oxidoreductase (EC 1.1.1.95), encoded by (kb|g.1650.peg.199) or (kb|g.1650.peg.1576).
- 2-Oxoglutarate + phosphoserine ⇌ L-Glutamate + 3-Phosphonooxypyruvate in the cytosol_0. 3-Phosphoserine:2-oxoglutarate aminotransferase (EC 2.6.1.52), encoded by kb|g.1650.peg.1982.
- H2O + O-Phospho-L-homoserine → Phosphate + H+ + L-Threonine in the cytosol_0. O-Phospho-L-homoserine phospho-lyase (adding water) (EC 4.2.3.1, 4.2.99.2), encoded by kb|g.1650.peg.1420.
- L-Threonine ⇌ Glycine + Acetaldehyde in the cytosol_0. L-Threonine acetaldehyde-lyase (EC 4.1.2.5), encoded by kb|g.1650.peg.2227.
- Glycine + H+ + Lipoylprotein → CO2 + S-Aminomethyldihydrolipoylprotein in the cytosol_0. glycine:lipoylprotein oxidoreductase (decarboxylating and (EC 1.4.4.2), encoded by kb|g.1650.peg.1515.
- Tetrahydrofolate + S-Aminomethyldihydrolipoylprotein → NH3 + 5-10-Methylenetetrahydrofolate + Dihydrolipolprotein in the cytosol_0. S-aminomethyldihydrolipoylprotein:(6S)-tetrahydrofolate (EC 2.1.2.10), encoded by (kb|g.1650.peg.3300) and (kb|g.1650.peg.280).
- H2O + Glycine + 5-10-Methylenetetrahydrofolate ⇌ L-Serine + Tetrahydrofolate in the cytosol_0. 5,10-Methylenetetrahydrofolate:glycine hydroxymethyltransferase (EC 2.1.2.1), encoded by kb|g.1650.peg.4417.
- L-Serine + Indoleglycerol phosphate → H2O + L-Tryptophan + Glyceraldehyde3-phosphate in the cytosol_0. L-Serine hydro-lyase (adding indoleglycerol-phosphate) (EC 4.2.1.20), encoded by (kb|g.1650.peg.957) and (kb|g.1650.peg.395).
- L-Serine → NH3 + Pyruvate in the cytosol_0. L-serine ammonia-lyase (EC 4.2.1.13, 4.3.1.17, 4.3.1.19), encoded by kb|g.1650.peg.408.
- NAD + Dihydrolipolprotein ⇌ NADH + H+ + Lipoylprotein in the cytosol_0. dihydrolipoylprotein:NAD+ oxidoreductase (EC 1.8.1.4), encoded by (kb|g.1650.peg.1085) or ((kb|g.1650.peg.3300) and unknown genes or ((kb|g.1650.peg.3300) and (kb|g.1650.peg.1515)).
- Acetyl-CoA + Glycine ⇌ CoA + L-2-Amino-acetoacetate in the cytosol_0. Succinyl-CoA:glycine C-succinyl-transferase(decarboxylating) (EC 2.3.1.29), encoded by kb|g.1650.peg.2684.
- NAD + L-Threonine ⇌ NADH + H+ + L-2-Amino-acetoacetate in the cytosol_0. L-Threonine:NAD+ oxidoreductase (EC 1.1.1.103), encoded by kb|g.1650.peg.2044.
- ATP + L-Aspartate + H+ ⇌ ADP + 4-Phospho-L-aspartate in the cytosol_0. ATP:L-aspartate 4-phosphotransferase (EC 2.7.2.4), encoded by (kb|g.1650.peg.1886) or (kb|g.1650.peg.1585) or (kb|g.1650.peg.2086).
- NADPH + 4-Phospho-L-aspartate → NADP + Phosphate + L-Aspartate4-semialdehyde in the cytosol_0. L-Aspartate-4-semialdehyde:NADP+ oxidoreductase (phosphorylating) (EC 1.2.1.11), encoded by kb|g.1650.peg.1894.
- H2O + phosphoserine → Phosphate + L-Serine + H+ in the cytosol_0. L-O-Phosphoserine phosphohydrolase (EC 3.1.3.3), encoded by kb|g.1650.peg.4376.
- NAD + 1-Aminopropan-2-ol → NADH + H+ + Aminoacetone in the cytosol_0. 1 Aminopropan 2 ol NAD oxidoreductase (EC 1.1.1.75), encoded by unknown gene.

Genes: kb|g.1650.peg.2227, kb|g.1650.peg.1585, kb|g.1650.peg.199, kb|g.1650.peg.1576, kb|g.1650.peg.1515, kb|g.1650.peg.1420, kb|g.1650.peg.957, kb|g.1650.peg.395, kb|g.1650.peg.1982, kb|g.1650.peg.4417, kb|g.1650.peg.408, kb|g.1650.peg.2684, kb|g.1650.peg.1886, kb|g.1650.peg.2086, kb|g.1650.peg.3300, kb|g.1650.peg.280, kb|g.1650.peg.1894, kb|g.1650.peg.1085, kb|g.1650.peg.2044, kb|g.1650.peg.4376

Subsystem: Glycine, serine and threonine metabolism